A KEGG organism pathway
Organism: Streptococcus thermophilus CNRZ1066 (Prokaryotes > Bacteria > Bacilli > Streptococcus)
Derived from the reference map by orthology, which does not show that the pathway is active here.

Genes
- nth (str1220): endonuclease III, DNA repair [K10773; EC 3.2.2.-, 4.2.99.18]
- ung (str1055): uracil DNA glycosylase [K03648; EC 3.2.2.27]
- mutY (str1757): A/G-specific adenine glycosylase [K03575; EC 3.2.2.31]
- mutM (str0620): formamidopyrimidine-DNA glycosylase [K10563; EC 3.2.2.23, 4.2.99.18]
- str0058: 3-methyladenine DNA glycosylase I, truncated [K01246; EC 3.2.2.20]
- str0057: 3-methyladenine DNA glycosylase I, truncated [K01246; EC 3.2.2.20]
- exoA (str1550): 3'-exo-deoxyribonuclease [K01142; EC 3.1.11.2]
- polA (str1761): DNA-directed DNA polymerase I [K02335; EC 2.7.7.7]
- recJ (str1224): single strand DNA-specific exonuclease [K07462; EC 3.1.-.-]
- ligA (str1554): DNA ligase [K01972; EC 6.5.1.2]

This pathway is Base excision repair - Streptococcus thermophilus CNRZ1066.
KEGG pathway stc03410
Class: Genetic Information Processing > Replication and repair

Base excision repair (BER) is the predominant DNA damage repair pathway for the processing of small base lesions, derived from oxidation and alkylation damages. BER is normally defined as DNA repair initiated by lesion-specific DNA glycosylases and completed by either of the two sub-pathways: short-patch BER where only one nucleotide is replaced and long-patch BER where 2-13 nucleotides are replaced. Each sub-pathway of BER relies on the formation of protein complexes that assemble at the site of the DNA lesion and facilitate repair in a coordinated fashion. This process of complex formation appears to provide an increase in specificity and efficiency to the BER pathway, thereby facilitating the maintenance of genome integrity by preventing the accumulation of highly toxic repair intermediates.
